One subsystem of 91892.16 (emmamglass/PATHGENN), a genome-scale metabolic model of Legionella pneumophila subsp. fraseri: 16 reactions and 15 genes.
The model file names no subsystems; reactions are grouped by the subsystem or pathway that their identifiers have in BiGG, VMH, KEGG or MetaCyc, so a group may be only a fragment of its pathway.
The model names genes by KEGG entries, such as lpu:LPE509_01085. These are probably homologs, not this organism's own genes.

1. 5'-deoxy-5-fluorouridine:phosphate deoxy-alpha-D-ribosyltransferase, EC 2.4.2.4
   5-FU + 5-Deoxyribose-1-phosphate → Doxifluridine + Phosphate  (cytosol)
   Genes: lpu:LPE509_01085

2. 5'-deoxy-5-fluorocytidine aminohydrolase, EC 3.5.4.5
   5'-Deoxy-5-fluorocytidine + H2O + H+ ⇌ Doxifluridine + NH3  (cytosol)
   Genes: lph:LPV_1554

3. 5-fluorodeoxyuridine:phosphate deoxy-alpha-D-ribosyltransferase, EC 2.4.2.4
   deoxyribose-1-phosphate + 5-FU → Floxuridine + Phosphate  (cytosol)
   Genes: lpu:LPE509_01085

4. ATP:5-fluorodeoxyuridine 5'-phosphotransferase, EC 2.7.1.21
   ATP + Floxuridine ⇌ 5-Fluorodeoxyuridine monophosphate + ADP + H+  (cytosol)
   Genes: lpf:lpl0673

5. 6-Methylthiopurine 5'-Monophosphate Ribonucleotide:Diphosphate Phospho-D-Ribosyltransferase, EC 2.4.2.8
   6-Methylmercaptopurine + PRPP ⇌ 6-Methylthioinosine-5'-monophosphate + PPi + H+  (cytosol)
   Genes: lpo:LPO_1532

6. S-Adenosyl-L-Methionine:6-Thioinosine 5'-Monophosphate S-Methyltransferase, EC 2.1.1.67
   S-Adenosyl-L-methionine + 6-Thioinosine 5'-monophosphate ⇌ S-Adenosyl-homocysteine + H+ + 6-Methylthioinosine-5'-monophosphate  (cytosol)
   Genes: lpn:lpg2835

7. S-Adenosyl-L-Methionine:6-Thioguanosine Monophosphate S-Methyltransferase, EC 2.1.1.67
   S-Adenosyl-L-methionine + 6-Thioguanosine monophosphate ⇌ 6-Methylthioguanosine monophosphate + S-Adenosyl-homocysteine + H+  (cytosol)
   Genes: lpn:lpg2835

8. 6-Thioinosine 5'-Monophosphate:Diphosphate Phospho-D-Ribosyltransferase, EC 2.4.2.8
   Mercaptopurine + PRPP ⇌ 6-Thioinosine 5'-monophosphate + PPi + H+  (cytosol)
   Genes: lpo:LPO_1532

9. 6-thioinosine 5'-monophosphate:NAD+ oxidoreductase, EC 1.1.1.205
   6-Thioinosine 5'-monophosphate + H2O + NAD ⇌ 6-Thioxanthine 5'-monophosphate + NADH + H+  (cytosol)
   Genes: mka:MK1600 or lpn:lpg2843 or lpn:lpg1723

10. 6-Thioxanthine 5'-Monophosphate:L-Glutamine Amido-Ligase (Amp-Forming), EC 6.3.5.2
   6-Thioxanthine 5'-monophosphate + H2O + ATP + L-Glutamine ⇌ 6-Thioguanosine monophosphate + PPi + AMP + L-Glutamate + 3 H+  (cytosol)
   Genes: ftu:FTT_0909 or lpo:LPO_1761

11. 6-Thioguanosine Monophosphate:Diphosphate Phospho-D-Ribosyltransferase, EC 2.4.2.8
   Thioguanine + PRPP ⇌ PPi + H+ + 6-Thioguanosine monophosphate  (cytosol)
   Genes: lpo:LPO_1532

12. S-Adenosyl-L-methionine:thiopurine S-methyltransferase, EC 2.1.1.67
   Thiopurine + S-Adenosyl-L-methionine → Thiopurine S-methylether + S-Adenosyl-homocysteine + H+  (cytosol)
   Genes: lpn:lpg2835

13. acetyl-CoA:acetylhydrazine N-acetyltransferase, EC 2.3.1.5
   Acetylhydrazine + Acetyl-CoA → Diacetylhydrazine + CoA  (cytosol)
   Genes: mhib:MHIB_33190

14. acetyl-CoA: isoniazid N-acetyltransferase, EC 2.3.1.5
   Isoniazid + Acetyl-CoA → N-Acetylisoniazid + CoA  (cytosol)
   Genes: mhib:MHIB_33190

15. 5-fluorouridine:phosphate alpha-D-ribosyltransferase, EC 2.4.2.3
   Ribose 1-phosphate + 5-FU → 5-Fluorouridine + Phosphate  (cytosol)
   Genes: lpn:lpg1416

16. ATP:5-fluorouridine 5'-phosphotransferase, EC 2.7.1.48
   5-Fluorouridine + ATP ⇌ 5-Fluorouridine monophosphate + ADP + H+  (cytosol)
   Genes: lpp:lpp1167 or lph:LPV_0627 or lpf:lpl1819

Genes: ftu:FTT_0909, lpo:LPO_1761, lpu:LPE509_01085, lph:LPV_1554, lpp:lpp1167, lph:LPV_0627, lpf:lpl1819, mka:MK1600, lpn:lpg2843, lpn:lpg1723, lpo:LPO_1532, lpn:lpg2835, mhib:MHIB_33190, lpf:lpl0673, lpn:lpg1416

Subsystem: Drug metabolism - other enzymes